Arginine Biosynthesis extended|Arginine Biosynthesis in an organism or community that the file does not name
Subsystem of AAA027L06Balanced (celawson87/reverseEcology), a genome-scale metabolic model of an organism or community that the file does not name. It holds 5 reactions and 5 genes.

- ATP + L-Aspartate + Citrulline <-> L-Argininosuccinate + PPi + AMP in the cytoplasm. L-Citrulline:L-aspartate ligase (AMP-forming) (EC 6.3.4.5), encoded by kb|g.236160.CDS.945.
- L-Argininosuccinate <-> Fumarate + L-Arginine in the cytoplasm. N-(L-Argininosuccinate) arginie-lyase (EC 4.3.2.1), encoded by kb|g.236160.CDS.290.
- Acetyl-CoA + L-Glutamate -> CoA + H+ + N-Acetyl-L-glutamate in the cytoplasm. Acetyl-CoA:L-glutamate N-acetyltransferase (EC 2.3.1.1), encoded by kb|g.236160.CDS.160.
- H+ + ATP + N-Acetyl-L-glutamate <-> ADP + n-acetylglutamyl-phosphate in the cytoplasm. ATP:N-acetyl-L-glutamate 5-phosphotransferase (EC 2.7.2.8), encoded by kb|g.236160.CDS.292.
- Phosphate + NADP + 2-Acetamido-5-oxopentanoate -> NADPH + n-acetylglutamyl-phosphate in the cytoplasm. N-Acetyl-L-glutamate-5-semialdehyde:NADP+ 5-oxidoreductase (EC 1.2.1.38), encoded by kb|g.236160.CDS.293.

Genes: kb|g.236160.CDS.290, kb|g.236160.CDS.945, kb|g.236160.CDS.160, kb|g.236160.CDS.293, kb|g.236160.CDS.292